KBase model GCF_000213825.1: Streptomycin biosynthesis
Organism: Streptococcus parauberis KCTC 11537
4 reactions and 4 genes.
The model file names no subsystems; reactions are grouped by the subsystem or pathway that their identifiers have in BiGG, VMH, KEGG or MetaCyc, so a group may be only a fragment of its pathway.

1. dTTP:alpha-D-glucose-1-phosphate thymidylyltransferase (rxn01675_c0), EC 2.7.7.24
   Glucose-1-phosphate + TTP <=> PPi + dTDPglucose  (cytosol)
   Genes: STP_RS05350

2. dTDPglucose 4,6-hydro-lyase (rxn01997_c0), EC 4.2.1.46
   dTDPglucose => H2O + dTDP-4-oxo-6-deoxy-D-glucose  (cytosol)
   Genes: STP_RS05340

3. dTDP-4-dehydro-6-deoxy-D-glucose 3,5-epimerase (rxn02000_c0), EC 5.1.3.13
   dTDP-4-oxo-6-deoxy-D-glucose <=> dTDP-4-oxo-L-rhamnose  (cytosol)
   Genes: STP_RS05345

4. dTDP-6-deoxy-L-mannose:NADP+ 4-oxidoreductase (rxn02003_c0), EC 1.1.1.133
   NADP + dTDP-rhamnose <=> NADPH + H+ + dTDP-4-oxo-L-rhamnose  (cytosol)
   Genes: STP_RS02935

Genes: STP_RS05345, STP_RS05340, STP_RS05350, STP_RS02935